SRR9222072.asm1 (Gibbons-Lab/2021_microbiome_course_data): Murein Recycling
Organism: an organism or community that the file does not name
26 reactions and 22 genes.
The model file names no subsystems; reactions are grouped by the subsystem or pathway that their identifiers have in BiGG, VMH, KEGG or MetaCyc, so a group may be only a fragment of its pathway.

1. D-alanine-D-alanine dipeptidase, EC 3.4.13.22
   D-Alanyl-D-alanine + H2O -> 2 D-Alanine  (cytosol)
   Genes: k79_104_82 or k79_73_36

2. L-alanyl-gamma-L-glutamate peptidase, EC 3.4.13.18
   L-alanine-L-glutamate + H2O -> L-Alanine + L-Glutamate  (cytosol)
   Genes: k79_110_56 or k79_87_46

3. Murein D,D-endopeptidase (murein5px4p) (periplasm)
   H2O + Two disacharide linked murein units, pentapeptide crosslinked tetrapeptide (A2pm->D-ala) (middle of chain) -> Two linked disacharide pentapeptide and tetrapeptide murein units (uncrosslinked, middle of chain)  (periplasm)
   Genes: k79_101_38 or k79_73_47

4. Murein D,D-endopeptidase (murein4px4px4p) (periplasm)
   H2O + Three disacharide linked murein units (tetrapeptide crosslinked tetrapeptide (A2pm->D-ala) & tetrapeptide corsslinked tetrapeptide (A2pm->D-ala)) (middle of chain) -> Three disacharide linked murein units (tetrapeptide crosslinked tetrapeptide (A2pm->D-ala), one uncrosslinked tetrapaptide) (middle of chain)  (periplasm)
   Genes: k79_101_38 or k79_73_47

5. Murein lytic transglycosylase (murein4px4p4p) (periplasm)
   Three disacharide linked murein units (tetrapeptide crosslinked tetrapeptide (A2pm->D-ala), one uncrosslinked tetrapaptide) (middle of chain) -> N-Acetyl-D-glucosamine(anhydrous)N-Acetylmuramyl-tetrapeptide + Two disacharide linked murein units, tetrapeptide corsslinked tetrapeptide (A2pm->D-ala) (middle of chain)  (periplasm)

6. N-Acetyl-D-glucosamine(anhydrous)N-Acetylmuramyl-tetrapeptide amidase (periplasm)
   N-Acetyl-D-glucosamine(anhydrous)N-Acetylmuramyl-tetrapeptide + H2O -> L-alanine-D-glutamate-meso-2,6-diaminoheptanedioate-D-alanine + N-Acetyl-D-glucosamine(anhydrous)N-Acetylmuramic acid  (periplasm)
   Genes: k79_1_4 or k79_65_21 or k79_6_24

7. Tetrapeptide (LalaDgluMdapDala) transport via ABC system (periplasm)
   L-alanine-D-glutamate-meso-2,6-diaminoheptanedioate-D-alanine [periplasm] + ATP [cytosol] + H2O [cytosol] -> L-alanine-D-glutamate-meso-2,6-diaminoheptanedioate-D-alanine [cytosol] + ADP [cytosol] + H+ [cytosol] + Phosphate [cytosol]
   Genes: k79_105_21 or k79_117_61 or (k79_105_21 and k79_117_61 and k79_12_79) or (k79_117_60 and k79_117_62 and k79_83_18) or (k79_117_60 and k79_117_62 and k79_70_21 and k79_83_18)

8. Tetrapeptide L,D-carboxypeptidase
   L-alanine-D-glutamate-meso-2,6-diaminoheptanedioate-D-alanine + H2O -> L-alanine-D-glutamate-meso-2,6-diaminoheptanedioate + D-Alanine  (cytosol)
   Genes: k79_37_63 or k79_90_64

9. UDP-N-acetylmuramate:L-alanyl-gamma-D-glutamyl-meso-diaminopimelate ligase
   L-alanine-D-glutamate-meso-2,6-diaminoheptanedioate + ATP + UDP-N-acetylmuramate -> ADP + H+ + Phosphate + UDP-N-acetylmuramoyl-L-alanyl-D-gamma-glutamyl-meso-2,6-diaminopimelate  (cytosol)
   Genes: k79_50_73

10. UDP-N-acetylmuramate:L-alanyl-gamma-D-glutamyl-meso-diaminopimelate-D-alanine ligase
   L-alanine-D-glutamate-meso-2,6-diaminoheptanedioate-D-alanine + ATP + UDP-N-acetylmuramate -> ADP + H+ + Phosphate + UDP-N-acetylmuramoyl-L-alanyl-D-gamma-glutamyl-meso-2,6-diaminopimelate-D-alanine  (cytosol)
   Genes: k79_50_73

11. UDP-N-acetylmuramoyl-L-alanyl-D-gamma-glutamyl-meso-2,6-diaminopimelate-D-alanine L,D-carboxypeptidase
   H2O + UDP-N-acetylmuramoyl-L-alanyl-D-gamma-glutamyl-meso-2,6-diaminopimelate-D-alanine -> D-Alanine + UDP-N-acetylmuramoyl-L-alanyl-D-gamma-glutamyl-meso-2,6-diaminopimelate  (cytosol)
   Genes: k79_37_63 or k79_90_64

12. GlcNAc-anhMurNAc tetrapeptide transport in via proton symport (periplasm)
   N-Acetyl-D-glucosamine(anhydrous)N-Acetylmuramyl-tetrapeptide [periplasm] + H+ [periplasm] -> N-Acetyl-D-glucosamine(anhydrous)N-Acetylmuramyl-tetrapeptide [cytosol] + H+ [cytosol]

13. N-Acetyl-D-glucosamine(anhydrous)N-Acetylmuramyl-tetrapeptide L,D-carboxypeptidase
   N-Acetyl-D-glucosamine(anhydrous)N-Acetylmuramyl-tetrapeptide + H2O -> D-Alanine + N-Acetyl-D-glucosamine(anhydrous)N-Acetylmuramyl-tripeptide  (cytosol)
   Genes: k79_37_63 or k79_90_64

14. N-Acetyl-D-glucosamine(anhydrous)N-Acetylmuramyl-tripeptide amidase
   N-Acetyl-D-glucosamine(anhydrous)N-Acetylmuramyl-tripeptide + H2O -> L-alanine-D-glutamate-meso-2,6-diaminoheptanedioate + N-Acetyl-D-glucosamine(anhydrous)N-Acetylmuramic acid  (cytosol)

15. N-Acetyl-D-glucosamine(anhydrous)N-Acetylmuramyl beta -1,4-N-acetylglucosaminidase
   N-Acetyl-D-glucosamine(anhydrous)N-Acetylmuramic acid + H2O -> N-Acetyl-D-glucosamine + 1,6-anhydrous-N-Acetylmuramate  (cytosol)

16. N-acetylglucosamine kinase, EC 2.7.1.59
   N-Acetyl-D-glucosamine + ATP -> N-Acetyl-D-glucosamine 6-phosphate + ADP + H+  (cytosol)
   Genes: k79_6_32 or k79_83_24

17. 1,6-anhydrous-N-Acetylmuramate kinase
   1,6-anhydrous-N-Acetylmuramate + ATP + H2O -> N-acetylmuramate 6-phosphate + ADP + H+  (cytosol)

18. N-Acetyl-D-glucosamine(anhydrous)N-Acetylmuramyl-tetrapeptide beta -1,4-N-acetylglucosaminidase
   N-Acetyl-D-glucosamine(anhydrous)N-Acetylmuramyl-tetrapeptide + H2O -> N-Acetyl-D-glucosamine + 1,6-anhydrous-N-Acetylmuramyl-tetrapeptide  (cytosol)

19. Anhydrous-N-Acetylmuramyl-tetrapeptide L,D-carboxypeptidase
   1,6-anhydrous-N-Acetylmuramyl-tetrapeptide + H2O -> D-Alanine + 1,6-anhydrous-N-Acetylmuramyl-tripeptide  (cytosol)
   Genes: k79_37_63 or k79_90_64

20. Anhydrous-N-Acetylmuramyl-tripeptide amidase
   1,6-anhydrous-N-Acetylmuramyl-tripeptide + H2O -> L-alanine-D-glutamate-meso-2,6-diaminoheptanedioate + 1,6-anhydrous-N-Acetylmuramate  (cytosol)

21. Murein D,D-endopeptidase (murein4px4p) (periplasm)
   H2O + Two disacharide linked murein units, tetrapeptide corsslinked tetrapeptide (A2pm->D-ala) (middle of chain) -> Two linked disacharide tetrapeptide murein units (uncrosslinked, middle of chain)  (periplasm)
   Genes: k79_101_38 or k79_73_47

22. Murein lytic transglycosylase (murein4p4p) (periplasm)
   Two linked disacharide tetrapeptide murein units (uncrosslinked, middle of chain) -> 2 N-Acetyl-D-glucosamine(anhydrous)N-Acetylmuramyl-tetrapeptide  (periplasm)

23. Murein L,D-endopeptidase (murein5px3p) (periplasm)
   H2O + Two disacharide linked murein units, pentapeptide corsslinked tripeptide (A2pm->A2pm) (middle of chain) -> Two linked disacharide pentapeptide and tripeptide murein units (uncrosslinked, middle of chain)  (periplasm)
   Genes: k79_101_38 or k79_65_28

24. Murein lytic transglycosylase (murein4p3p) (periplasm)
   Two linked disacharide tetrapeptide and tripeptide murein units (uncrosslinked, middle of chain) -> N-Acetyl-D-glucosamine(anhydrous)N-Acetylmuramyl-tripeptide + N-Acetyl-D-glucosamine(anhydrous)N-Acetylmuramyl-tetrapeptide  (periplasm)

25. N-Acetyl-D-glucosamine(anhydrous)N-Acetylmuramyl-tripeptide amidase (periplasm)
   N-Acetyl-D-glucosamine(anhydrous)N-Acetylmuramyl-tripeptide + H2O -> L-alanine-D-glutamate-meso-2,6-diaminoheptanedioate + N-Acetyl-D-glucosamine(anhydrous)N-Acetylmuramic acid  (periplasm)
   Genes: k79_1_4 or k79_65_21 or k79_6_24

26. Tripeptide (LalaDgluMdap) transport via ABC system (periplasm)
   L-alanine-D-glutamate-meso-2,6-diaminoheptanedioate [periplasm] + ATP [cytosol] + H2O [cytosol] -> L-alanine-D-glutamate-meso-2,6-diaminoheptanedioate [cytosol] + ADP [cytosol] + H+ [cytosol] + Phosphate [cytosol]
   Genes: k79_105_21 or k79_117_61 or (k79_105_21 and k79_117_61 and k79_12_79) or (k79_117_60 and k79_117_62 and k79_70_21 and k79_83_18)